One subsystem of SRR9275357.asm1 (Gibbons-Lab/2021_microbiome_course_data), a genome-scale metabolic model of an organism or community that the file does not name: 4 reactions and 3 genes.
The model file names no subsystems; reactions are grouped by the subsystem or pathway that their identifiers have in BiGG, VMH, KEGG or MetaCyc, so a group may be only a fragment of its pathway.

1. Dehydroglycine Hydratase
   Dehydroglycine + H2O + H+ -> Glyoxylate + Ammonium  (cytosol)
   Genes: none (spontaneous)

2. Glycolate dehydrogenase (NAD), EC 1.1.1.26, 1.1.1.29, 1.1.1.79
   Glyoxylate + H+ + NADH -> Glycolate + NAD+  (cytosol)
   Genes: k141_36_8 or k141_7_28

3. Glycolate dehydrogenase (NADP), EC 1.1.1.79
   Glyoxylate + H+ + NADPH -> Glycolate + NADP+  (cytosol)
   Genes: k141_36_8

4. Glycerate kinase, EC 2.7.1.31
   ATP + (R)-Glycerate -> 3-Phospho-D-glycerate + ADP + H+  (cytosol)
   Genes: k141_19_18

Genes: k141_19_18, k141_36_8, k141_7_28

Subsystem: Glyoxylate Metabolism